AGORA2 Streptococcus agalactiae LMG 15090: O-glycan degradation
Organism: Streptococcus agalactiae LMG 15090
4 reactions and 1 gene.

1. GD1b synthase
   CMP-N-acetyl-beta-neuraminate(2-) + ganglioside GM1 ⇌ CMP + GD1b + H+  (cytosol)
   Genes: SAG0086_RS120190

2. GD2 synthase
   N-Acetyl-D-galactosaminyl-1,4-beta-N-acetylneuraminyl-2,3-alpha-D- galactosyl-1,4-beta-D-glucosylceramide + CMP-N-acetyl-beta-neuraminate(2-) ⇌ CMP + GD2 + H+  (cytosol)
   Genes: SAG0086_RS120190

3. GQ1 synthase
   CMP-N-acetyl-beta-neuraminate(2-) + GT1a ⇌ CMP + GQ1 + H+  (cytosol)
   Genes: SAG0086_RS120190

4. GT1b synthase
   CMP-N-acetyl-beta-neuraminate(2-) + N-acetylneuraminosyl-D-galactosyl-N-acetyl-D-galactosaminyl-(N-acetylneuraminosyl)-D-galactosyl-D-glucosylceramide dianion ⇌ CMP + GT1b + H+  (cytosol)
   Genes: SAG0086_RS120190